Metabolic pathways - Candidatus Methylacidiphilum fumarolicum (part 5 of 5)
KEGG pathway mfh01100
Organism: Candidatus Methylacidiphilum fumarolicum (Prokaryotes > Bacteria > Verrucomicrobiota > Methylacidiphilum)
The steps and any description are KEGG's general ones. This genome's genes are matched to them by orthology.

Further reactions
* dUDP <=> dUMP. ATP + dUMP <=> ADP + dUDP (R02098, EC 2.7.4.9). Catalysed by dTMP kinase: tmk.
* dUTP <=> UTP. UTP + Formate <=> dUTP + CO2 + H2O (R11635, EC 1.1.98.6). Catalysed by ribonucleoside-triphosphate reductase (formate): MFUM_0908.
* CTP <=> dCTP. CTP + Formate <=> dCTP + CO2 + H2O (R11636, EC 1.1.98.6). Catalysed by ribonucleoside-triphosphate reductase (formate): MFUM_0908.
* L-Lysine <=> (3S)-3,6-Diaminohexanoate (R00461, EC 5.4.3.2). Catalysed by lysine 2,3-aminomutase: kamA (MFUM_0015).
* L-Serine <=> 5,10-Methylenetetrahydromethanopterin. L-Serine + 5,6,7,8-Tetrahydromethanopterin <=> 5,10-Methylenetetrahydromethanopterin + Glycine + H2O (R09099, EC 2.1.2.1). Catalysed by glycine hydroxymethyltransferase: glyA.
* Chitobiose <=> N-Acetyl-D-glucosamine. Chitobiose + H2O <=> 2 N-Acetyl-D-glucosamine (R00022, EC 3.2.1.52). Catalysed by beta-N-acetylhexosaminidase: bglX (MFUM_2042).
* Heme <=> Heme O. Heme + H2O + trans,trans-Farnesyl diphosphate <=> Heme O + Diphosphate (R07411, EC 2.5.1.141). Catalysed by heme o synthase: ctaB (MFUM_1715).
* Heme O <=> Heme A. Heme O + H2O + 2 Acceptor <=> Heme A + 2 Reduced acceptor (R07412, EC 1.17.99.9). Catalysed by heme a synthase: ctaA (MFUM_1714).
* Hydroxyproline <=> L-1-Pyrroline-3-hydroxy-5-carboxylate. Hydroxyproline + NAD+ <=> L-1-Pyrroline-3-hydroxy-5-carboxylate + NADH + H+ (R03291, EC 1.5.1.2). Catalysed by pyrroline-5-carboxylate reductase: proC.
* Hydroxyproline <=> L-1-Pyrroline-3-hydroxy-5-carboxylate. Hydroxyproline + NADP+ <=> L-1-Pyrroline-3-hydroxy-5-carboxylate + NADPH + H+ (R03293, EC 1.5.1.2). Catalysed by pyrroline-5-carboxylate reductase: proC.
* alpha-D-Ribose 1-phosphate <=> D-Ribose 5-phosphate (R01057, EC 5.4.2.2). Catalysed by phosphoglucomutase: manB.
* UMP <=> UTP. UTP + H2O <=> UMP + Diphosphate (R00662, EC 3.6.1.9). Catalysed by nucleoside triphosphate diphosphatase: mazG.
* UMP <=> Uracil. UMP + Diphosphate <=> Uracil + 5-Phospho-alpha-D-ribose 1-diphosphate (R00966, EC 2.4.2.9). Catalysed by uracil phosphoribosyltransferase: upp (MFUM_1316).
* Thiamin diphosphate <=> Thiamin triphosphate. Thiamin diphosphate + ADP <=> Thiamin triphosphate + AMP (R11319, EC 2.7.4.3). Catalysed by adenylate kinase: adk.
* Inositol 1-phosphate <=> myo-Inositol. Inositol 1-phosphate + H2O <=> myo-Inositol + Orthophosphate (R01185, EC 3.1.3.25). Catalysed by myo-inositol-1(or 4)-monophosphatase: suhB.
* Triacylated phosphatidyl-myo-inositol dimannoside <=> Triacylated phosphatidyl-myo-inositol trimannoside. GDP-D-mannose + Triacylated phosphatidyl-myo-inositol dimannoside <=> GDP + Triacylated phosphatidyl-myo-inositol trimannoside (R11994, EC 2.4.1.-). Catalysed by alpha-1,6-mannosyltransferase: rfaG (MFUM_0353), rfaG (MFUM_1423).
* Menaquinone <=> Menaquinol. Menaquinone + H+ + NADH <=> Menaquinol + NAD+ (R02964, EC 1.6.5.2). Catalysed by NAD(P)H dehydrogenase (quinone): wrbA (MFUM_1588), wrbA (MFUM_1600).
* 2-Polyprenyl-6-methoxy-1,4-benzoquinone <=> 2-Polyprenyl-3-methyl-6-methoxy-1,4-benzoquinone. 2-Polyprenyl-6-methoxy-1,4-benzoquinone + S-Adenosyl-L-methionine <=> 2-Polyprenyl-3-methyl-6-methoxy-1,4-benzoquinone + S-Adenosyl-L-homocysteine (R08774). Catalysed by demethylmenaquinone methyltransferase / 2-methoxy-6-polyprenyl-1,4-benzoquinol methylase: menG.
* meso-2,6-Diaminoheptanedioate <=> UDP-N-acetylmuramoyl-L-alanyl-gamma-D-glutamyl-meso-2,6-diaminopimelate. ATP + UDP-N-acetylmuramoyl-L-alanyl-D-glutamate + meso-2,6-Diaminoheptanedioate <=> ADP + Orthophosphate + UDP-N-acetylmuramoyl-L-alanyl-gamma-D-glutamyl-meso-2,6-diaminopimelate (R02788, EC 6.3.2.13). Catalysed by UDP-N-acetylmuramoyl-L-alanyl-D-glutamate--2,6-diaminopimelate ligase: murE (MFUM_1702).
* UDP-N-acetylmuramoyl-L-alanyl-gamma-D-glutamyl-meso-2,6-diaminopimelate <=> UDP-N-acetylmuramoyl-L-alanyl-D-glutamyl-6-carboxy-L-lysyl-D-alanyl-D-alanine. ATP + UDP-N-acetylmuramoyl-L-alanyl-gamma-D-glutamyl-meso-2,6-diaminopimelate + D-Alanyl-D-alanine <=> ADP + Orthophosphate + UDP-N-acetylmuramoyl-L-alanyl-D-glutamyl-6-carboxy-L-lysyl-D-alanyl-D-alanine (R04617, EC 6.3.2.10). Catalysed by UDP-N-acetylmuramoyl-tripeptide--D-alanyl-D-alanine ligase: murF (MFUM_1696).
* UDP-N-acetylmuramoyl-L-alanyl-D-glutamyl-6-carboxy-L-lysyl-D-alanyl-D-alanine <=> Undecaprenyl-diphospho-N-acetylmuramoyl-L-alanyl-D-glutamyl-meso-2,6-diaminopimeloyl-D-alanyl-D-alanine. UDP-N-acetylmuramoyl-L-alanyl-D-glutamyl-6-carboxy-L-lysyl-D-alanyl-D-alanine + di-trans,poly-cis-Undecaprenyl phosphate <=> UMP + Undecaprenyl-diphospho-N-acetylmuramoyl-L-alanyl-D-glutamyl-meso-2,6-diaminopimeloyl-D-alanyl-D-alanine (R05630, EC 2.7.8.13). Catalysed by phospho-N-acetylmuramoyl-pentapeptide-transferase: mraY (MFUM_1695).
* Undecaprenyl-diphospho-N-acetylmuramoyl-L-alanyl-D-glutamyl-meso-2,6-diaminopimeloyl-D-alanyl-D-alanine <=> Undecaprenyl-diphospho-N-acetylmuramoyl-(N-acetylglucosamine)-L-alanyl-D-glutamyl-meso-2,6-diaminopimeloyl-D-alanyl-D-alanine. Undecaprenyl-diphospho-N-acetylmuramoyl-L-alanyl-D-glutamyl-meso-2,6-diaminopimeloyl-D-alanyl-D-alanine + UDP-N-acetyl-alpha-D-glucosamine <=> Undecaprenyl-diphospho-N-acetylmuramoyl-(N-acetylglucosamine)-L-alanyl-D-glutamyl-meso-2,6-diaminopimeloyl-D-alanyl-D-alanine + UDP (R05032, EC 2.4.1.227). Catalysed by UDP-N-acetylglucosamine--N-acetylmuramyl-(pentapeptide) pyrophosphoryl-undecaprenol N-acetylglucosamine transferase: murG (MFUM_1692).
* UDP-glucose <=> D-Glucose 1-phosphate. UDP-glucose + H2O <=> UMP + D-Glucose 1-phosphate (R00287, EC 3.6.1.9). Catalysed by nucleoside triphosphate diphosphatase: mazG.
* Cellobiose <=> D-Glucose. Cellobiose + H2O <=> 2 D-Glucose (R00306, EC 3.2.1.21). Catalysed by beta-glucosidase: bglX.
* Cellodextrin <=> Cellobiose. Cellodextrin + (n-2) H2O <=> (n-2) D-Glucose + Cellobiose (R02887, EC 3.2.1.21). Catalysed by beta-glucosidase: bglX.
* beta-D-Glucoside <=> D-Glucose. beta-D-Glucoside + H2O <=> D-Glucose + ROH (R03527, EC 3.2.1.21). Catalysed by beta-glucosidase: bglX.
* 4-Hydroxybenzoyl-CoA <=> 4-Hydroxybenzoate. 4-Hydroxybenzoyl-CoA + H2O <=> 4-Hydroxybenzoate + CoA (R01301, EC 3.1.2.23). Catalysed by 4-hydroxybenzoyl-CoA thioesterase: fcbC (MFUM_0617).
* 3,4-Dihydroxyphenylacetaldehyde <=> 3,4-Dihydroxyphenylacetate. 3,4-Dihydroxyphenylacetaldehyde + NAD+ + H2O <=> 3,4-Dihydroxyphenylacetate + NADH + H+ (R03300, EC 1.2.1.39). Catalysed by phenylacetaldehyde dehydrogenase: dhaS.
* Nicotinate D-ribonucleotide <=> Nicotinate. Nicotinate D-ribonucleotide + Diphosphate + ADP + Orthophosphate <=> Nicotinate + 5-Phospho-alpha-D-ribose 1-diphosphate + ATP + H2O + H+ (R01724, EC 6.3.4.21). Catalysed by nicotinate phosphoribosyltransferase: pncB (MFUM_1073).
* Nicotinate D-ribonucleotide <=> Deamino-NAD+. Deamino-NAD+ + H2O <=> AMP + Nicotinate D-ribonucleotide (R03004, EC 3.6.1.9). Catalysed by nucleoside triphosphate diphosphatase: mazG.
* NAD+ <=> NADP+. ATP + NAD+ <=> ADP + NADP+ (R00104, EC 2.7.1.23). Catalysed by NAD+ kinase: nadK (MFUM_0306).
* NAD+ <=> NADP+. NADPH + NAD+ + H+ <=> NADP+ + NADH + H+ (R13176, EC 7.1.1.1). Catalysed by proton-translocating NAD(P)+ transhydrogenase subunit beta: pntB (MFUM_1771).
* dGDP <=> dGTP. dGTP + Pyruvate <=> dGDP + Phosphoenolpyruvate (R01858, EC 2.7.1.40). Catalysed by pyruvate kinase: MFUM_0089, MFUM_2422.
* dGDP <=> dGMP. ATP + dGMP <=> ADP + dGDP (R02090, EC 2.7.4.8). Catalysed by guanylate kinase: gmk.
* GDP-mannose <=> GDP-L-gulose (R07672, EC 5.1.3.18). Catalysed by GDP-D-mannose 3', 5'-epimerase: MFUM_2356.
* GDP-L-gulose <=> GDP-L-galactose (R07673, EC 5.1.3.-). Catalysed by GDP-D-mannose 3', 5'-epimerase: MFUM_2356.
* L-Alanine <=> Pyruvate. L-Alanine + NAD+ + H2O <=> Pyruvate + Ammonia + NADH + H+ (R00396, EC 1.4.1.1). Catalysed by alanine dehydrogenase: ald (MFUM_2049).
* L-Alanine <=> D-Alanine (R00401, EC 5.1.1.1). Catalysed by alanine racemase: alr (MFUM_0079).
* Formate <=> CO2. Formate + NAD+ <=> H+ + CO2 + NADH (R00519, EC 1.17.1.9). Catalysed by formate dehydrogenase: MFUM_1567; formate dehydrogenase major subunit: MFUM_1457; formate dehydrogenase iron-sulfur subunit: MFUM_1458; formate dehydrogenase subunit delta: fdsD (MFUM_1456); formate dehydrogenase subunit gamma: MFUM_1459.
* Indole <=> L-Tryptophan. L-Serine + Indole <=> L-Tryptophan + H2O (R00674, EC 4.2.1.20). Catalysed by tryptophan synthase alpha chain: trpA; tryptophan synthase beta chain: trpB.
* Pyridoxal phosphate <=> Pyridoxamine phosphate. Pyridoxamine phosphate + H2O + Oxygen <=> Pyridoxal phosphate + Ammonia + Hydrogen peroxide (R00277, EC 1.4.3.5). Catalysed by pyridoxamine 5'-phosphate oxidase: pdxH.
* O-Phospho-L-serine <=> L-Cysteine. O-Phospho-L-serine + Hydrogen sulfide <=> L-Cysteine + Orthophosphate (R07274, EC 2.5.1.47). Catalysed by cysteine synthase: cysK.
* dTTP <=> dTMP. dTTP + H2O <=> dTMP + Diphosphate (R11323, EC 3.6.1.9). Catalysed by nucleoside triphosphate diphosphatase: mazG.
* 7,8-Diaminononanoate <=> 8-Amino-7-(carboxyamino)nonanoate. 7,8-Diaminononanoate + CO2 <=> 8-Amino-7-(carboxyamino)nonanoate (R12933, EC 6.3.3.3). Catalysed by dethiobiotin synthetase: bioD.
* Biotin <=> Biotinyl-5'-AMP. ATP + Biotin <=> Diphosphate + Biotinyl-5'-AMP (R01074, EC 6.3.4.15). Catalysed by BirA family transcriptional regulator, biotin operon repressor / biotin---[acetyl-CoA-carboxylase] ligase: MFUM_0872.
* Biotinyl-5'-AMP <=> Holo-[carboxylase]. Biotinyl-5'-AMP + Apo-[carboxylase] <=> AMP + Holo-[carboxylase] (R05145, EC 6.3.4.15). Catalysed by BirA family transcriptional regulator, biotin operon repressor / biotin---[acetyl-CoA-carboxylase] ligase: MFUM_0872.
* HCO3- <=> CO2. HCO3- + H+ <=> CO2 + H2O (R10092, EC 4.2.1.1). Catalysed by carbonic anhydrase: MFUM_0902.
* alpha-Maltose 1-phosphate <=> Amylose. alpha-Maltose 1-phosphate + Amylose(n) <=> Orthophosphate + Amylose(n+2) (R09994, EC 2.4.99.16). Catalysed by starch synthase (maltosyl-transferring): glgE (MFUM_0343), amyA (MFUM_1575).
* Starch <=> Dextrin. Starch <=> Dextrin + Maltose (R02112, EC 3.2.1.1). Catalysed by maltose alpha-D-glucosyltransferase / alpha-amylase: MFUM_1219.
* Maltodextrin <=> Maltose. Maltodextrin + H2O <=> Maltose (R11262, EC 3.2.1.1). Catalysed by maltose alpha-D-glucosyltransferase / alpha-amylase: MFUM_1219.
* Maltose <=> alpha,alpha-Trehalose (R01557, EC 5.4.99.16). Catalysed by maltose alpha-D-glucosyltransferase / alpha-amylase: MFUM_1219.
* Maltose <=> D-Glucose. Amylose + n D-Glucose <=> n Maltose (R05196, EC 2.4.1.25). Catalysed by 4-alpha-glucanotransferase: MFUM_1138; 4-alpha-glucanotransferase: MFUM_0399, MFUM_1576.
* 4a-Hydroxytetrahydrobiopterin <=> Dihydrobiopterin. 4a-Hydroxytetrahydrobiopterin <=> Dihydrobiopterin + H2O (R04734, EC 4.2.1.96). Catalysed by 4a-hydroxytetrahydrobiopterin dehydratase: MFUM_1186.
* Naringenin <=> Naringenin 7-O-beta-D-glucoside. Naringenin 7-O-beta-D-glucoside + H2O <=> Naringenin + beta-D-Glucose (R13081, EC 3.2.1.21). Catalysed by beta-glucosidase: bglX.
* (S)-4-Hydroxymandelonitrile <=> Dhurrin. Dhurrin + H2O <=> (S)-4-Hydroxymandelonitrile + beta-D-Glucose (R10035, EC 3.2.1.21). Catalysed by beta-glucosidase: bglX.
* Reduced FMN <=> Prenylated FMNH2. Dimethylallyl phosphate + Reduced FMN <=> Prenylated FMNH2 + Orthophosphate (R11225, EC 2.5.1.129). Catalysed by flavin prenyltransferase: ubiX.
* Methylamine <=> Formaldehyde. Methylamine + H2O + 2 Amicyanin <=> Formaldehyde + Ammonia + 2 Reduced amicyanin + 2 H+ (R00606, EC 1.4.9.1). Catalysed by methylamine dehydrogenase light chain: aauA (MFUM_0350); methylamine dehydrogenase heavy chain: MFUM_0347.
* Molybdoenzyme molybdenum cofactor <=> Guanylyl molybdenum cofactor. Molybdoenzyme molybdenum cofactor + GTP <=> Guanylyl molybdenum cofactor + Diphosphate (R11581, EC 2.7.7.77). Catalysed by molybdenum cofactor guanylyltransferase: mobA (MFUM_1168).
* Propanoate <=> Propanoyl-CoA. ATP + Propanoate + CoA <=> AMP + Diphosphate + Propanoyl-CoA (R00925, EC 6.2.1.1). Catalysed by acetyl-CoA synthetase: acsA.
* Propanoate <=> Propanoyl phosphate. ATP + Propanoate <=> ADP + Propanoyl phosphate (R01353, EC 2.7.2.1). Catalysed by acetate kinase: ackA.
* D-Tagatose 6-phosphate <=> D-Tagatose 1,6-bisphosphate. D-Tagatose 6-phosphate + ATP <=> D-Tagatose 1,6-bisphosphate + ADP (R03236, EC 2.7.1.11). Catalysed by ATP-dependent phosphofructokinase / diphosphate-dependent phosphofructokinase: pfkA.
* myo-Inositol 4-phosphate <=> myo-Inositol. myo-Inositol 4-phosphate + H2O <=> myo-Inositol + Orthophosphate (R01186, EC 3.1.3.25). Catalysed by myo-inositol-1(or 4)-monophosphatase: suhB.
* Agmatine <=> N-Carbamoylputrescine. Agmatine + H2O <=> N-Carbamoylputrescine + Ammonia (R01416, EC 3.5.3.12). Catalysed by agmatine deiminase: MFUM_1162.
* N-Carbamoylputrescine <=> Putrescine. N-Carbamoylputrescine + H2O <=> Putrescine + CO2 + Ammonia (R01152, EC 3.5.1.53). Catalysed by N-carbamoylputrescine amidase: MFUM_1161.
* 3,4-Dihydroxymandelaldehyde <=> 3,4-Dihydroxyphenylethyleneglycol. 3,4-Dihydroxyphenylethyleneglycol + NAD+ <=> 3,4-Dihydroxymandelaldehyde + NADH + H+ (R04880, EC 1.1.1.1). Catalysed by alcohol dehydrogenase, propanol-preferring: adhA, adhT.
* Creatinine <=> N-Methylhydantoin. Creatinine + H2O <=> N-Methylhydantoin + Ammonia (R02922, EC 3.5.4.21). Catalysed by cytosine/creatinine deaminase: FCA.
* N-Methylhydantoin <=> N-Carbamoylsarcosine. ATP + N-Methylhydantoin + 2 H2O <=> ADP + Orthophosphate + N-Carbamoylsarcosine (R03187, EC 3.5.2.14). Catalysed by N-methylhydantoinase A: MFUM_0785; N-methylhydantoinase B: hyuB (MFUM_0786).
* L-Glutamate 5-semialdehyde <=> L-Glutamate. L-Glutamate 5-semialdehyde + NAD+ + H2O <=> L-Glutamate + NADH + H+ (R00245, EC 1.2.1.88). Catalysed by RHH-type transcriptional regulator, proline utilization regulon repressor / proline dehydrogenase / delta 1-pyrroline-5-carboxylate dehydrogenase: MFUM_1815.
* 3'-Phosphoadenylyl sulfate <=> Adenylyl sulfate. 3'-Phosphoadenylyl sulfate + H2O <=> Adenylyl sulfate + Orthophosphate (R00508, EC 3.1.3.7). Catalysed by bifunctional oligoribonuclease and PAP phosphatase NrnA: MFUM_0230.
* sn-Glycerol 3-phosphate <=> Glycerone phosphate. sn-Glycerol 3-phosphate + NAD+ <=> Glycerone phosphate + NADH + H+ (R00842, EC 1.1.1.94). Catalysed by glycerol-3-phosphate dehydrogenase (NAD(P)+): gpsA (MFUM_2277).
* sn-Glycerol 3-phosphate <=> Glycerone phosphate. sn-Glycerol 3-phosphate + NADP+ <=> Glycerone phosphate + NADPH + H+ (R00844, EC 1.1.1.94). Catalysed by glycerol-3-phosphate dehydrogenase (NAD(P)+): gpsA.
* sn-Glycerol 3-phosphate <=> Glycerol. ATP + Glycerol <=> ADP + sn-Glycerol 3-phosphate (R00847, EC 2.7.1.30). Catalysed by glycerol kinase: glpK (MFUM_2000).
* sn-Glycerol 3-phosphate <=> 1-Acyl-sn-glycerol 3-phosphate. Acyl phosphate + sn-Glycerol 3-phosphate <=> 1-Acyl-sn-glycerol 3-phosphate + Orthophosphate (R12241, EC 2.3.1.275). Catalysed by acyl phosphate:glycerol-3-phosphate acyltransferase: plsY (MFUM_2276).
* 1,2-Diacyl-sn-glycerol <=> 3-D-Glucosyl-1,2-diacylglycerol. UDP-glucose + 1,2-Diacyl-sn-glycerol <=> UDP + 3-D-Glucosyl-1,2-diacylglycerol (R02689, EC 2.4.1.315). Catalysed by processive 1,2-diacylglycerol beta-glucosyltransferase: murG (MFUM_1151).
* 3-D-Glucosyl-1,2-diacylglycerol <=> Diglucosyldiacylglycerol. 3-D-Glucosyl-1,2-diacylglycerol + UDP-glucose <=> Diglucosyldiacylglycerol + UDP (R04377, EC 2.4.1.315). Catalysed by processive 1,2-diacylglycerol beta-glucosyltransferase: murG.
* N-Acetyl-D-glucosamine 6-phosphate <=> D-Glucosamine 6-phosphate. N-Acetyl-D-glucosamine 6-phosphate + H2O <=> D-Glucosamine 6-phosphate + Acetate (R02059, EC 3.5.1.25). Catalysed by N-acetylglucosamine-6-phosphate deacetylase: MFUM_1812.
* N-Acetyl-D-glucosamine 6-phosphate <=> N-Acetylmuramic acid 6-phosphate. (R)-Lactate + N-Acetyl-D-glucosamine 6-phosphate <=> N-Acetylmuramic acid 6-phosphate + H2O (R08555, EC 4.2.1.126). Catalysed by N-acetylmuramic acid 6-phosphate etherase: murQ (MFUM_1997).
* CDP-diacylglycerol <=> Phosphatidylglycerophosphate. CDP-diacylglycerol + sn-Glycerol 3-phosphate <=> CMP + Phosphatidylglycerophosphate (R01801, EC 2.7.8.5). Catalysed by CDP-diacylglycerol---glycerol-3-phosphate 3-phosphatidyltransferase: MFUM_2352.
* CDP-diacylglycerol + Phosphatidylglycerol <=> Cardiolipin. Phosphatidylglycerol + CDP-diacylglycerol <=> Cardiolipin + CMP (R02030, EC 2.7.8.41). Catalysed by cardiolipin synthase (CMP-forming): MFUM_2282.
* D-Glucose 6-phosphate <=> D-Glucose. ATP + D-Glucose <=> ADP + D-Glucose 6-phosphate (R00299, EC 2.7.1.2). Catalysed by glucokinase: glk.
* D-Glucose 6-phosphate <=> D-Fructose 6-phosphate (R00771, EC 5.3.1.9). Catalysed by glucose-6-phosphate isomerase: pgi.
* Cys-Gly <=> Glycine + L-Cysteine. Cys-Gly + H2O <=> L-Cysteine + Glycine (R00899, EC 3.4.11.1). Catalysed by leucyl aminopeptidase: pepA (MFUM_0256).
* R-S-Cysteinylglycine <=> S-Substituted L-cysteine. R-S-Cysteinylglycine + H2O <=> S-Substituted L-cysteine + Glycine (R04951, EC 3.4.11.1). Catalysed by leucyl aminopeptidase: pepA.
* ITP <=> IMP. ITP + H2O <=> IMP + Diphosphate (R00720, EC 3.6.1.66). Catalysed by XTP/dITP diphosphohydrolase: MFUM_1322; nucleoside triphosphate diphosphatase: mazG.
* Ethanol <=> Acetaldehyde. Ethanol + NAD+ <=> Acetaldehyde + NADH + H+ (R00754, EC 1.1.1.1). Catalysed by alcohol dehydrogenase, propanol-preferring: adhA, adhT.
* D-Ribose <=> D-Ribose 5-phosphate. ATP + D-Ribose <=> ADP + D-Ribose 5-phosphate (R01051, EC 2.7.1.15). Catalysed by ribokinase: rbsK (MFUM_1287).
* Acyl-[acyl-carrier protein] <=> trans-2,3-Dehydroacyl-[acyl-carrier protein]. Acyl-[acyl-carrier protein] + NADP+ <=> trans-2,3-Dehydroacyl-[acyl-carrier protein] + NADPH + H+ (R01404, EC 1.3.1.10). Catalysed by enoyl-[acyl-carrier protein] reductase I: fabI.
* 5-Methylcytosine <=> Thymine. 5-Methylcytosine + H2O <=> Thymine + Ammonia (R01411, EC 3.5.4.1). Catalysed by cytosine/creatinine deaminase: FCA.
* Pyridoxal <=> Pyridoxamine. Pyridoxamine + H2O + Oxygen <=> Pyridoxal + Ammonia + Hydrogen peroxide (R01710, EC 1.4.3.5). Catalysed by pyridoxamine 5'-phosphate oxidase: pdxH.
* Pyridoxal <=> Pyridoxine. Pyridoxine + Oxygen <=> Pyridoxal + Hydrogen peroxide (R01711, EC 1.4.3.5). Catalysed by pyridoxamine 5'-phosphate oxidase: pdxH.
* (R)-S-Lactoylglutathione <=> (R)-Lactate. (R)-S-Lactoylglutathione + H2O <=> Glutathione + (R)-Lactate (R01736, EC 3.1.2.6). Catalysed by hydroxyacylglutathione hydrolase: gloB (MFUM_0873), gloB (MFUM_1149).
* Nicotinamide D-ribonucleotide <=> NAD+. NAD+ + H2O <=> AMP + Nicotinamide D-ribonucleotide (R00103, EC 3.6.1.9). Catalysed by nucleoside triphosphate diphosphatase: mazG.
* Nicotinamide D-ribonucleotide <=> NAD+. ATP + Nicotinamide D-ribonucleotide <=> Diphosphate + NAD+ (R00137, EC 2.7.7.18). Catalysed by nicotinate-nucleotide adenylyltransferase: nadD.
* (R)-S-Lactoylglutathione <=> Methylglyoxal. (R)-S-Lactoylglutathione <=> Glutathione + Methylglyoxal (R02530, EC 4.4.1.5). Catalysed by lactoylglutathione lyase: MFUM_0602, gloA (MFUM_1608).
* beta-D-Fructose 6-phosphate <=> alpha-D-Glucose 6-phosphate. alpha-D-Glucose 6-phosphate <=> beta-D-Fructose 6-phosphate (R02740, EC 5.3.1.9). Catalysed by glucose-6-phosphate isomerase: pgi.
* 2-Deoxy-D-ribose 5-phosphate <=> D-Glyceraldehyde 3-phosphate. 2-Deoxy-D-ribose 5-phosphate <=> D-Glyceraldehyde 3-phosphate + Acetaldehyde (R01066, EC 4.1.2.4). Catalysed by deoxyribose-phosphate aldolase: deoC (MFUM_0588).
* 2-Deoxy-D-ribose 5-phosphate <=> Deoxyribose. 2-Deoxy-D-ribose 5-phosphate + ADP <=> Deoxyribose + ATP (R02750, EC 2.7.1.15). Catalysed by ribokinase: rbsK.
* 3-Oxoacyl-[acyl-carrier protein] <=> (3R)-3-Hydroxyacyl-[acyl-carrier protein]. (3R)-3-Hydroxyacyl-[acyl-carrier protein] + NADP+ <=> 3-Oxoacyl-[acyl-carrier protein] + NADPH + H+ (R02767, EC 1.1.1.100). Catalysed by 3-oxoacyl-[acyl-carrier protein] reductase: fabG.
* (3R)-3-Hydroxyacyl-[acyl-carrier protein] <=> trans-2,3-Dehydroacyl-[acyl-carrier protein]. (3R)-3-Hydroxyacyl-[acyl-carrier protein] <=> trans-2,3-Dehydroacyl-[acyl-carrier protein] + H2O (R10208, EC 4.2.1.59). Catalysed by UDP-3-O-[3-hydroxymyristoyl] N-acetylglucosamine deacetylase / 3-hydroxyacyl-[acyl-carrier-protein] dehydratase: fabZ.
* UDP-N-acetylmuramoyl-L-alanine <=> UDP-N-acetylmuramoyl-L-alanyl-D-glutamate. ATP + UDP-N-acetylmuramoyl-L-alanine + D-Glutamate <=> ADP + Orthophosphate + UDP-N-acetylmuramoyl-L-alanyl-D-glutamate (R02783, EC 6.3.2.9). Catalysed by UDP-N-acetylmuramoylalanine--D-glutamate ligase: murD (MFUM_2364).
* UDP-N-acetylmuramoyl-L-alanyl-gamma-D-glutamyl-L-lysine <=> UDPMurNAc(oyl-L-Ala-D-gamma-Glu-L-Lys-D-Ala-D-Ala). ATP + UDP-N-acetylmuramoyl-L-alanyl-gamma-D-glutamyl-L-lysine + D-Alanyl-D-alanine <=> ADP + Orthophosphate + UDPMurNAc(oyl-L-Ala-D-gamma-Glu-L-Lys-D-Ala-D-Ala) (R04573, EC 6.3.2.10). Catalysed by UDP-N-acetylmuramoyl-tripeptide--D-alanyl-D-alanine ligase: murF.
* UDPMurNAc(oyl-L-Ala-D-gamma-Glu-L-Lys-D-Ala-D-Ala) <=> MurAc(oyl-L-Ala-D-gamma-Glu-L-Lys-D-Ala-D-Ala)-diphospho-undecaprenol. UDPMurNAc(oyl-L-Ala-D-gamma-Glu-L-Lys-D-Ala-D-Ala) + di-trans,poly-cis-Undecaprenyl phosphate <=> UMP + MurAc(oyl-L-Ala-D-gamma-Glu-L-Lys-D-Ala-D-Ala)-diphospho-undecaprenol (R05629, EC 2.7.8.13). Catalysed by phospho-N-acetylmuramoyl-pentapeptide-transferase: mraY.
* MurAc(oyl-L-Ala-D-gamma-Glu-L-Lys-D-Ala-D-Ala)-diphospho-undecaprenol <=> Undecaprenyl-diphospho-N-acetylmuramoyl-(N-acetylglucosamine)-L-alanyl-gamma-D-glutamyl-L-lysyl-D-alanyl-D-alanine. MurAc(oyl-L-Ala-D-gamma-Glu-L-Lys-D-Ala-D-Ala)-diphospho-undecaprenol + UDP-N-acetyl-alpha-D-glucosamine <=> Undecaprenyl-diphospho-N-acetylmuramoyl-(N-acetylglucosamine)-L-alanyl-gamma-D-glutamyl-L-lysyl-D-alanyl-D-alanine + UDP (R05662, EC 2.4.1.227). Catalysed by UDP-N-acetylglucosamine--N-acetylmuramyl-(pentapeptide) pyrophosphoryl-undecaprenol N-acetylglucosamine transferase: murG.
* XTP <=> Xanthosine 5'-phosphate. XTP + H2O <=> Xanthosine 5'-phosphate + Diphosphate (R02720, EC 3.6.1.66). Catalysed by XTP/dITP diphosphohydrolase: MFUM_1322.
* Pantetheine <=> Pantetheine 4'-phosphate. ATP + Pantetheine <=> ADP + Pantetheine 4'-phosphate (R02971, EC 2.7.1.33). Catalysed by type III pantothenate kinase: coaX.
* UDP-N-acetylmuramoyl-L-alanine <=> UDP-N-acetylmuramate. ATP + UDP-N-acetylmuramate + L-Alanine <=> ADP + Orthophosphate + UDP-N-acetylmuramoyl-L-alanine (R03193, EC 6.3.2.8). Catalysed by UDP-N-acetylmuramate--alanine ligase: murB (MFUM_1691).
* 2',3'-Cyclic AMP <=> 3'-AMP. 2',3'-Cyclic AMP + H2O <=> 3'-AMP (R03537, EC 3.1.4.16). Catalysed by 2',3'-cyclic-nucleotide 2'-phosphodiesterase: ymdB (MFUM_2166).
* 2',3'-Cyclic UMP <=> 3'-UMP. 2',3'-Cyclic UMP + H2O <=> 3'-UMP (R03538, EC 3.1.4.16). Catalysed by 2',3'-cyclic-nucleotide 2'-phosphodiesterase: ymdB.
* Cyanate <=> Carbamate. Cyanate + H+ + HCO3- <=> CO2 + Carbamate (R03546, EC 4.2.1.104). Catalysed by cyanate lyase: cynS (MFUM_1971).
* Carbamate <=> Carbamoyl phosphate. ATP + Carbamate <=> ADP + Carbamoyl phosphate (R01395, EC 6.3.5.5). Catalysed by carbamoyl-phosphate synthase large subunit: carB; carbamoyl-phosphate synthase small subunit: carA.
* D-Allose 6-phosphate <=> D-Allulose 6-phosphate (R09030, EC 5.3.1.6). Catalysed by ribose 5-phosphate isomerase B: ywlF.
* L-Selenocysteine <=> L-Alanine + Hydrogen selenide. L-Selenocysteine + Reduced acceptor <=> Hydrogen selenide + L-Alanine + Acceptor (R03599, EC 4.4.1.16). Catalysed by cysteine desulfurase / selenocysteine lyase: csd (MFUM_2154).
* Phylloquinone <=> Phylloquinol. Phylloquinone + NADH + H+ <=> Phylloquinol + NAD+ (R03816, EC 1.6.5.2). Catalysed by NAD(P)H dehydrogenase (quinone): wrbA.
* Glutaminyl-tRNA <=> L-Glutamyl-tRNA(Gln). Glutaminyl-tRNA + L-Glutamate + Orthophosphate + ADP <=> L-Glutamyl-tRNA(Gln) + L-Glutamine + ATP + H2O (R03905, EC 6.3.5.7). Catalysed by aspartyl-tRNA(Asn)/glutamyl-tRNA(Gln) amidotransferase subunit A: MFUM_1970, gatA (MFUM_1995); aspartyl-tRNA(Asn)/glutamyl-tRNA(Gln) amidotransferase subunit B: gatB (MFUM_1996); aspartyl-tRNA(Asn)/glutamyl-tRNA(Gln) amidotransferase subunit C: gatC (MFUM_1994).
* 2',3'-Cyclic CMP <=> 3'-CMP. 2',3'-Cyclic CMP + H2O <=> 3'-CMP (R03929, EC 3.1.4.16). Catalysed by 2',3'-cyclic-nucleotide 2'-phosphodiesterase: ymdB.
* Phenylpropanoate <=> cis-3-(Carboxy-ethyl)-3,5-cyclo-hexadiene-1,2-diol. Phenylpropanoate + Oxygen + NADH + H+ <=> cis-3-(Carboxy-ethyl)-3,5-cyclo-hexadiene-1,2-diol + NAD+ (R06782, EC 1.14.12.19). Catalysed by 3-phenylpropionate/trans-cinnamate dioxygenase ferredoxin reductase component: MFUM_1523.
* Selenohomocysteine <=> L-Selenomethionine. Selenohomocysteine + 5-Methyltetrahydropteroyltri-L-glutamate <=> L-Selenomethionine + Tetrahydropteroyltri-L-glutamate (R09365, EC 2.1.1.13, 2.1.1.14). Catalysed by 5-methyltetrahydropteroyltriglutamate--homocysteine methyltransferase: metE; methionine synthase / methylenetetrahydrofolate reductase (NADH): yitJ.
* L-Selenomethionine <=> Selenomethionyl-tRNA(Met). ATP + L-Selenomethionine + tRNA(Met) <=> AMP + Diphosphate + Selenomethionyl-tRNA(Met) (R04773, EC 6.1.1.10). Catalysed by methionyl-tRNA synthetase: MFUM_0085.
* 2',3'-Cyclic GMP <=> Guanosine 3'-phosphate. 2',3'-Cyclic GMP + H2O <=> Guanosine 3'-phosphate (R05135, EC 3.1.4.16). Catalysed by 2',3'-cyclic-nucleotide 2'-phosphodiesterase: ymdB.
* trans-3-Chloroallyl aldehyde <=> trans-3-Chloro-2-propene-1-ol. trans-3-Chloro-2-propene-1-ol + NAD+ <=> trans-3-Chloroallyl aldehyde + NADH + H+ (R05233, EC 1.1.1.1). Catalysed by alcohol dehydrogenase, propanol-preferring: adhA, adhT.
* cis-3-Chloroallyl aldehyde <=> cis-3-Chloro-2-propene-1-ol. cis-3-Chloro-2-propene-1-ol + NAD+ <=> cis-3-Chloroallyl aldehyde + NADH + H+ (R05234, EC 1.1.1.1). Catalysed by alcohol dehydrogenase, propanol-preferring: adhA, adhT.
* cis-2-Chloro-4-carboxymethylenebut-2-en-1,4-olide <=> 2-Chloromaleylacetate. cis-2-Chloro-4-carboxymethylenebut-2-en-1,4-olide + H2O <=> 2-Chloromaleylacetate (R05511, EC 3.1.1.45). Catalysed by carboxymethylenebutenolidase: MFUM_0664.
* 4-Fluoromuconolactone <=> 2-Maleylacetate. 4-Fluoromuconolactone + H2O <=> 2-Maleylacetate + Hydrofluoric acid (R08121, EC 3.1.1.45). Catalysed by carboxymethylenebutenolidase: MFUM_0664.
* Linamarin <=> Acetone cyanohydrin. Linamarin + H2O <=> Acetone cyanohydrin + beta-D-Glucose (R10040, EC 3.2.1.21). Catalysed by beta-glucosidase: bglX.
* (S)-2-Aminobutanoate <=> 2-Oxobutanoate. (S)-2-Aminobutanoate + 2-Oxoglutarate <=> 2-Oxobutanoate + L-Glutamate (R10991, EC 2.6.1.42). Catalysed by branched-chain amino acid aminotransferase: ilvE.
* Acyl-[acyl-carrier protein] <=> Acyl phosphate. Acyl-[acyl-carrier protein] + Orthophosphate <=> Acyl phosphate + Acyl-carrier protein (R12240, EC 2.3.1.274). Catalysed by phosphate acyltransferase: plsX (MFUM_1430).
* UDP-N-acetyl-alpha-D-muramoyl-L-alanyl-L-glutamate <=> UDP-N-acetylmuramoyl-L-alanyl-D-glutamate. ATP + UDP-N-acetyl-alpha-D-muramoyl-L-alanyl-L-glutamate + H2O <=> AMP + Diphosphate + UDP-N-acetylmuramoyl-L-alanyl-D-glutamate (R12271, EC 5.1.1.23). Catalysed by UDP-N-acetyl-alpha-D-muramoyl-L-alanyl-L-glutamate epimerase: murL (MFUM_2365).
* Daidzin <=> Daidzein. Daidzin + H2O <=> Daidzein + beta-D-Glucose (R13051, EC 3.2.1.21). Catalysed by beta-glucosidase: bglX.
* Acyl-[acyl-carrier protein] + Malonyl-[acyl-carrier protein] <=> 3-Oxoacyl-[acyl-carrier protein] + CO2 + Acyl-carrier protein (R02768, EC 2.3.1.179). Catalysed by 3-oxoacyl-[acyl-carrier-protein] synthase II: fabF.

Other genes on the map
* MFUM_0384: Cytochrome c oxidase subunit CcoN [K00404; EC 7.1.1.9]
* MFUM_0385: cytochrome c oxidase cbb3-type subunit II [K00405]
* mgtA (MFUM_1856): Cation transport ATPase [K01535; EC 7.1.2.1]
* atpB (MFUM_1077): F-type H+-transporting ATPase subunit a [K02108]
* atpB (MFUM_2454): F-type H+-transporting ATPase subunit a [K02108]
* MFUM_1079: F-type H+-transporting ATPase subunit b [K02109]
* atpF (MFUM_2456): F-type H+-transporting ATPase subunit b [K02109]
* atpE (MFUM_1078): F-type H+-transporting ATPase subunit c [K02110]
* atpE (MFUM_2455): F-type H+-transporting ATPase subunit c [K02110]
* atpA (MFUM_1080): ATP synthase F1 complex subunit alpha [K02111; EC 7.1.2.2, 7.2.2.1]
* atpA (MFUM_2458): ATP synthase F1 complex subunit alpha [K02111; EC 7.1.2.2, 7.2.2.1]
* atpD (MFUM_1074): ATP synthase F1 complex subunit beta [K02112; EC 7.1.2.2, 7.2.2.1]
* atpD (MFUM_2460): ATP synthase F1 complex subunit beta [K02112; EC 7.1.2.2, 7.2.2.1]
* atpH (MFUM_2457): F-type H+-transporting ATPase subunit delta [K02113]
* atpC (MFUM_1075): F-type H+-transporting ATPase subunit epsilon [K02114]
* atpC (MFUM_2461): F-type H+-transporting ATPase subunit epsilon [K02114]
* MFUM_1081: F-type H+-transporting ATPase subunit gamma [K02115]
* atpG (MFUM_2459): F-type H+-transporting ATPase subunit gamma [K02115]
* coxN (MFUM_0387): Alternative cytochrome c oxidase subunit 1 [K02274; EC 7.1.1.9]
* cbaA (MFUM_1260): Cytochrome c oxidase subunit 1 [K02274; EC 7.1.1.9]
* MFUM_1621: Cytochrome c oxidase (B(O/a)3-type) chain I [K02274; EC 7.1.1.9]
* coxN (MFUM_2181): Alternative cytochrome c oxidase subunit 1 [K02274; EC 7.1.1.9]
* cyoA (MFUM_0392): Cytochrome-c oxidase [K02275; EC 7.1.1.9]
* MFUM_1259: Cytochrome c oxidase (B(O/a)3-type) chain II [K02275; EC 7.1.1.9]
* MFUM_1620: Cytochrome c oxidase (B(O/a)3-type) chain II [K02275; EC 7.1.1.9]
* MFUM_0388: Cytochrome c oxidase polypeptide III [K02276; EC 7.1.1.9]
* MFUM_0389: Predicted small integral membrane protein [K02277; EC 7.1.1.9]
* rfaF (MFUM_0515): ADP-heptose:LPS heptosyltransferase [K02843; EC 2.4.99.24]
* rfaG (MFUM_0656): UDP-glucose:(heptosyl)LPS alpha-1,3-glucosyltransferase [K02844; EC 2.4.1.-]
* MFUM_1704: Cell division protein FtsI (Peptidoglycan synthetase) [K03587; EC 3.4.16.4]
* MFUM_0138: NADH dehydrogenase [K03885; EC 1.6.5.9]
* ftsI (MFUM_2014): Beta-lactamase [K05515; EC 3.4.16.4]
* dacC (MFUM_1044): D-alanyl-D-alanine carboxypeptidase (modular protein) [K07258; EC 3.4.16.4]
* dacC (MFUM_1882): D-alanyl-D-alanine carboxypeptidase [K07258; EC 3.4.16.4]

Modules complete in this genome
* Lysine biosynthesis, DAP aminotransferase pathway, aspartate => lysine (M00527)
* Valine/isoleucine biosynthesis, pyruvate => valine / 2-oxobutanoate => isoleucine (M00019)
* Cysteine biosynthesis, serine => cysteine (M00021)
* Shikimate pathway, phosphoenolpyruvate + erythrose-4P => chorismate (M00022)
* Tryptophan biosynthesis, chorismate => tryptophan (M00023)
* GABA (gamma-Aminobutyrate) shunt (M00027)
* Ornithine biosynthesis, glutamate => ornithine (M00028)
* Pyrimidine degradation, uracil => beta-alanine, thymine => 3-aminoisobutanoate (M00046)
* De novo purine biosynthesis, PRPP + glutamine => IMP (M00048)
* ADP-LDmanHep biosynthesis, sedoheptulose-7P => ADP-LDmanHep (M00064)
* C1-unit interconversion, prokaryotes (M00140)
* NADH:quinone oxidoreductase, prokaryotes (M00144)
* Citrate cycle, first carbon oxidation, oxaloacetate => 2-oxoglutarate (M00010)
* Citrate cycle, second carbon oxidation, 2-oxoglutarate => oxaloacetate (M00011)
* Glyoxylate cycle (M00012)
* Glycolysis, core module involving three-carbon compounds (M00002)
* Gluconeogenesis, oxaloacetate => fructose-6P (M00003)
* Pentose phosphate pathway (Pentose phosphate cycle) (M00004)
* PRPP biosynthesis, ribose-5P => PRPP (M00005)
* Pentose phosphate pathway, oxidative phase, glucose-6P => ribulose-5P (M00006)
* Glycolysis (Embden-Meyerhof pathway), glucose => pyruvate (M00001)
* NAD biosynthesis, aspartate => quinolinate => NAD (M00115)
* Pentose phosphate pathway, non-oxidative phase, fructose-6P => ribose-5P (M00007)
* Citrate cycle (TCA cycle, Krebs cycle) (M00009)
* Proline biosynthesis, glutamate => proline (M00015)
* Threonine biosynthesis, aspartate => homoserine => threonine (M00018)
* Assimilatory sulfate reduction, sulfate => H2S (M00176)
* Cytochrome c oxidase, prokaryotes (M00155)
* Glycine cleavage system (M00621)
* Assimilatory nitrate reduction, nitrate => ammonia (M00531)
* Trehalose biosynthesis, D-glucose-1P => trehalose (M00565)
* F-type ATPase, prokaryotes and chloroplasts (M00157)
* Leucine biosynthesis, 2-oxoisovalerate => 2-oxoisocaproate (M00432)
* Methane oxidation, methanotroph, methane => formaldehyde (M00174)
* Fatty acid biosynthesis, initiation (M00082)
* Fatty acid biosynthesis, elongation (M00083)
* CAM (Crassulacean acid metabolism), dark (M00168)
* Pyruvate oxidation, pyruvate => acetyl-CoA (M00307)
* Phosphatidylethanolamine (PE) biosynthesis, PA => PS => PE (M00093)
* Reductive pentose phosphate cycle (Calvin cycle) (M00165)
* Nitrogen fixation, nitrogen => ammonia (M00175)
* Arginine biosynthesis, ornithine => arginine (M00844)
* Glycogen biosynthesis, glucose-1P => glycogen/starch (M00854)
* Molybdenum cofactor biosynthesis, GTP => molybdenum cofactor (M00880)
* Proline degradation, proline => glutamate (M00970)
* UDP-GlcA/GalA biosynthesis, UDP-Glc => UDP-GlcA => UDP-GalA (M00999)
* Methylcitrate cycle (M00982)
